AGORA 1.03 Nevskia ramosa DSM 11499: Purine catabolism
Organism: Nevskia ramosa DSM 11499
8 reactions and 16 genes.

reaction | equation | compartment | EC | gene rule | PMID
5AIZCDC: 5aizc decarboxylase | 5-amino-1-(5-phospho-D-ribosyl)imidazole-4-carboxylate + proton -> 5-amino-1-(5-phospho-D-ribosyl)imidazole + carbon dioxide | cytosol | - | (g.207204.CDS.2837 and g.207204.CDS.2710) or g.207204.CDS.2710 or g.207204.CDS.2837 | -
ADA: Adenosine Deaminase | Adenosine + Water + proton -> Inosine + Ammonium | cytosol | 3.5.4.4 | g.207204.CDS.1036 or g.207204.CDS.1310 or g.207204.CDS.1117 | -
ADNUC: adenosine hydrolase | Adenosine + Water -> Adenine + D-ribose | cytosol | 3.2.2.1, 3.2.2.7, 3.2.2.8 | g.207204.CDS.2801 or g.207204.CDS.69 | -
GUAD: Guanine Deaminase | Guanine + Water + proton -> Ammonium + Xanthine | cytosol | 3.5.4.3 | (g.207204.CDS.1005 or g.207204.CDS.1665) or (g.207204.CDS.1036 or g.207204.CDS.1117 or g.207204.CDS.1310) | -
XPPTr: Xanthine phosphoribosyltransferase, reversible | Diphosphate + Xanthosine 5-phosphate <-> 5-Phospho-alpha-D-ribose 1-diphosphate + Xanthine | cytosol | - | g.207204.CDS.3951 | -
r0502: Xanthine:NAD+ Oxidoreductase | Water + Nicotinamide adenine dinucleotide + Xanthine -> proton + Nicotinamide adenine dinucleotide - reduced + Urate | cytosol | - | g.207204.CDS.1093 or (g.207204.CDS.977 and unknown genes | -
NTD11: 5-Nucleotidase (IMP) | Water + IMP -> Inosine + hydrogenphosphate | cytosol | 3.1.3.5, 3.1.3.99 | g.207204.CDS.3152 or g.207204.CDS.3711 or g.207204.CDS.3207 | -
URDGLYAH: Ureidoglycine aminohydrolase | Water + Ureidoglycine <-> Ammonium + (-)-Ureidoglycolate | cytosol | - | g.207204.CDS.2513 | -